KBase model GCF_000014225.1: Glyoxylate and dicarboxylate metabolism
Organism: Paraglaciecola sp. T6c
10 reactions and 17 genes.
The model file names no subsystems; reactions are grouped by the subsystem or pathway that their identifiers have in BiGG, VMH, KEGG or MetaCyc, so a group may be only a fragment of its pathway.

- NAD + Glycerate <=> NADH + H+ + Tartronate semialdehyde in the cytosol. (R)-Glycerate:NAD+ oxidoreductase (EC 1.1.1.60), encoded by PATL_RS11100. KEGG R01745.
- Hydroxypyruvate <=> Tartronate semialdehyde in the cytosol. hydroxypyruvate aldose-ketose-isomerase (EC 5.3.1.22), encoded by PATL_RS13760. KEGG R01394.
- NADP + Glycerate <=> NADPH + H+ + Tartronate semialdehyde in the cytosol. (R)-Glycerate:NADP+ oxidoreductase (EC 1.1.1.60), encoded by PATL_RS11100. KEGG R01747.
- Isocitrate <=> Succinate + Glyoxalate in the cytosol. isocitrate glyoxylate-lyase (succinate-forming) (EC 4.1.3.1), encoded by PATL_RS06190. KEGG R00479.
- H2O + NAD + Glyoxalate <=> NADH + 2 H+ + Oxalate in the cytosol. aldehyde dehydrogenase (glyoxylate, NAD), encoded by PATL_RS19250 and PATL_RS19930 and PATL_RS09565 and PATL_RS07705.
- 4-Hydroxy-2-oxoglutarate <=> Pyruvate + Glyoxalate in the cytosol. 4-hydroxy-2-oxoglutarate glyoxylate-lyase (pyruvate-forming) (EC 4.1.3.16, 4.1.3.42), encoded by PATL_RS13540 and PATL_RS04965. KEGG R00470.
- 2 H2O2 => 2 H2O + O2 in the cytosol. hydrogen-peroxide:hydrogen-peroxide oxidoreductase (EC 1.11.1.21, 1.11.1.6), encoded by PATL_RS05650 and PATL_RS03915 and PATL_RS02480 and PATL_RS10070. KEGG R00009.
- H2O + 10-Formyltetrahydrofolate => Formate + H+ + Tetrahydrofolate in the cytosol. 10-Formyltetrahydrofolate amidohydrolase (EC 3.5.1.10), encoded by PATL_RS02505. KEGG R00944.
- NAD + Formate => NADH + CO2 in the cytosol. Formate:NAD+ oxidoreductase (EC 1.17.1.9, 1.2.1.2), encoded by PATL_RS14535 or PATL_RS14540. KEGG R00519.
- 2 L-Glutamate + 2 Oxidizedferredoxin <=> 2-Oxoglutarate + L-Glutamine + 2 H+ + 2 Reducedferredoxin in the cytosol. L-Glutamate:ferredoxin oxidoreductase (transaminating) (EC 1.4.7.1), encoded by PATL_RS07345. KEGG R00021.